ecModel_batch (SysBioChalmers/EnzymeConstrained_humanModels): Transport reactions (part 13 of 13)
Organism: Homo sapiens
2999 reactions and 325 genes.

- ATP + H2O + 2-Linoleoylglycerophosphoethanolamine => pmet_PE2LINL_HSABCt in the cytosol. Transport of 2-Linoleoylglycerophosphoethanolamine (arm), encoded by ATP11A or ATP11C.
- 2.1786e-06 prot_P98196 [extracellular] + pmet_PE2LINL_HSABCt [cytosol] => ADP [cytosol] + H+ [cytosol] + Pi [cytosol] + 2-Linoleoylglycerophosphoethanolamine [extracellular]. Transport of 2-Linoleoylglycerophosphoethanolamine (No1), encoded by ATP11A.
- 2.1786e-06 prot_Q8NB49 [extracellular] + pmet_PE2LINL_HSABCt [cytosol] => ADP [cytosol] + H+ [cytosol] + Pi [cytosol] + 2-Linoleoylglycerophosphoethanolamine [extracellular]. Transport of 2-Linoleoylglycerophosphoethanolamine (No2), encoded by ATP11C.
- 1-Arachidonoyl-Sn-Glycero-3-Phosphoethanolamine [extracellular] => 1-Arachidonoyl-Sn-Glycero-3-Phosphoethanolamine [cytosol]. Transport of 1-Arachidonoyl-Sn-Glycero-3-Phosphoethanolamine, Vescicular (EC 3.6.3.44, 3.6.3.1), no gene assigned.
- ATP + H2O + 1-Arachidonoyl-Sn-Glycero-3-Phosphoethanolamine => pmet_PEAR_HSABCt in the cytosol. Transport of 1-Arachidonoyl-Sn-Glycero-3-Phosphoethanolamine (arm), encoded by ATP11A or ATP11C.
- 2.1786e-06 prot_P98196 [extracellular] + pmet_PEAR_HSABCt [cytosol] => ADP [cytosol] + H+ [cytosol] + Pi [cytosol] + 1-Arachidonoyl-Sn-Glycero-3-Phosphoethanolamine [extracellular]. Transport of 1-Arachidonoyl-Sn-Glycero-3-Phosphoethanolamine (No1), encoded by ATP11A.
- 2.1786e-06 prot_Q8NB49 [extracellular] + pmet_PEAR_HSABCt [cytosol] => ADP [cytosol] + H+ [cytosol] + Pi [cytosol] + 1-Arachidonoyl-Sn-Glycero-3-Phosphoethanolamine [extracellular]. Transport of 1-Arachidonoyl-Sn-Glycero-3-Phosphoethanolamine (No2), encoded by ATP11C.
- 1-Dihomo-Linolenoylglycerophosphoethanolamine (20:3, Delta 8, 11, 14) [extracellular] => 1-Dihomo-Linolenoylglycerophosphoethanolamine (20:3, Delta 8, 11, 14) [cytosol]. Transport of 1-Dihomo-Linolenoylglycerophosphoethanolamine (20:3, Delta 8, 11, 14), Vescicular (EC 3.6.3.44, 3.6.3.1), no gene assigned.
- ATP + H2O + 1-Dihomo-Linolenoylglycerophosphoethanolamine (20:3, Delta 8, 11, 14) => pmet_PEDH203_HSABCt in the cytosol. Transport of 1-Dihomo-Linolenoylglycerophosphoethanolamine (20:3, Delta 8, 11, 14) (arm), encoded by ATP11A or ATP11C.
- 2.1786e-06 prot_P98196 [extracellular] + pmet_PEDH203_HSABCt [cytosol] => ADP [cytosol] + H+ [cytosol] + Pi [cytosol] + 1-Dihomo-Linolenoylglycerophosphoethanolamine (20:3, Delta 8, 11, 14) [extracellular]. Transport of 1-Dihomo-Linolenoylglycerophosphoethanolamine (20:3, Delta 8, 11, 14) (No1), encoded by ATP11A.
- 2.1786e-06 prot_Q8NB49 [extracellular] + pmet_PEDH203_HSABCt [cytosol] => ADP [cytosol] + H+ [cytosol] + Pi [cytosol] + 1-Dihomo-Linolenoylglycerophosphoethanolamine (20:3, Delta 8, 11, 14) [extracellular]. Transport of 1-Dihomo-Linolenoylglycerophosphoethanolamine (20:3, Delta 8, 11, 14) (No2), encoded by ATP11C.
- 1-Linoleoylglycerophosphoethanolamine (Delta 9,12) [extracellular] => 1-Linoleoylglycerophosphoethanolamine (Delta 9,12) [cytosol]. Transport of 1-Linoleoylglycerophosphoethanolamine (Delta 9, 12), Vescicular (EC 3.6.3.44, 3.6.3.1), no gene assigned.
- ATP + H2O + 1-Linoleoylglycerophosphoethanolamine (Delta 9,12) => pmet_PELINL_HSABCt in the cytosol. Transport of 1-Linoleoylglycerophosphoethanolamine (Delta 9, 12) (arm), encoded by ATP11A or ATP11C.
- 2.1786e-06 prot_P98196 [extracellular] + pmet_PELINL_HSABCt [cytosol] => ADP [cytosol] + H+ [cytosol] + Pi [cytosol] + 1-Linoleoylglycerophosphoethanolamine (Delta 9,12) [extracellular]. Transport of 1-Linoleoylglycerophosphoethanolamine (Delta 9, 12) (No1), encoded by ATP11A.
- 2.1786e-06 prot_Q8NB49 [extracellular] + pmet_PELINL_HSABCt [cytosol] => ADP [cytosol] + H+ [cytosol] + Pi [cytosol] + 1-Linoleoylglycerophosphoethanolamine (Delta 9,12) [extracellular]. Transport of 1-Linoleoylglycerophosphoethanolamine (Delta 9, 12) (No2), encoded by ATP11C.
- 1-Oleoylglycerophosphoethanolamine (Delta 9) [extracellular] => 1-Oleoylglycerophosphoethanolamine (Delta 9) [cytosol]. Transport of 1-Oleoylglycerophosphoethanolamine (Delta 9), Vescicular (EC 3.6.3.1), no gene assigned.
- ATP + H2O + 1-Oleoylglycerophosphoethanolamine (Delta 9) => pmet_PEOLE_HSABCt in the cytosol. Transport of 1-Oleoylglycerophosphoethanolamine (Delta 9) (arm), encoded by ATP11A or ATP11C.
- 2.1786e-06 prot_P98196 [extracellular] + pmet_PEOLE_HSABCt [cytosol] => ADP [cytosol] + H+ [cytosol] + Pi [cytosol] + 1-Oleoylglycerophosphoethanolamine (Delta 9) [extracellular]. Transport of 1-Oleoylglycerophosphoethanolamine (Delta 9) (No1), encoded by ATP11A.
- 2.1786e-06 prot_Q8NB49 [extracellular] + pmet_PEOLE_HSABCt [cytosol] => ADP [cytosol] + H+ [cytosol] + Pi [cytosol] + 1-Oleoylglycerophosphoethanolamine (Delta 9) [extracellular]. Transport of 1-Oleoylglycerophosphoethanolamine (Delta 9) (No2), encoded by ATP11C.
- 1-Palmitoylglycerophosphoethanolamine [extracellular] => 1-Palmitoylglycerophosphoethanolamine [cytosol]. Transport of 1-Palmitoylglycerophosphoethanolamine, Vescicular (EC 3.6.3.1), no gene assigned.
- ATP + H2O + 1-Palmitoylglycerophosphoethanolamine => pmet_PELPALM_HSABCt in the cytosol. Transport of 1-Palmitoylglycerophosphoethanolamine (arm), encoded by ATP11A or ATP11C.
- 2.1786e-06 prot_P98196 [extracellular] + pmet_PELPALM_HSABCt [cytosol] => ADP [cytosol] + H+ [cytosol] + Pi [cytosol] + 1-Palmitoylglycerophosphoethanolamine [extracellular]. Transport of 1-Palmitoylglycerophosphoethanolamine (No1), encoded by ATP11A.
- 2.1786e-06 prot_Q8NB49 [extracellular] + pmet_PELPALM_HSABCt [cytosol] => ADP [cytosol] + H+ [cytosol] + Pi [cytosol] + 1-Palmitoylglycerophosphoethanolamine [extracellular]. Transport of 1-Palmitoylglycerophosphoethanolamine (No2), encoded by ATP11C.
- 1-Stearoylglycerophosphoethanolamine [extracellular] => 1-Stearoylglycerophosphoethanolamine [cytosol]. Transport of 1-Stearoylglycerophosphoethanolamine, Vescicular (EC 3.6.3.1), no gene assigned.
- ATP + H2O + 1-Stearoylglycerophosphoethanolamine => pmet_PESTE_HSABCt in the cytosol. Transport of 1-Stearoylglycerophosphoethanolamine (arm), encoded by ATP11A or ATP11C.
- 2.1786e-06 prot_P98196 [extracellular] + pmet_PESTE_HSABCt [cytosol] => ADP [cytosol] + H+ [cytosol] + Pi [cytosol] + 1-Stearoylglycerophosphoethanolamine [extracellular]. Transport of 1-Stearoylglycerophosphoethanolamine (No1), encoded by ATP11A.
- 2.1786e-06 prot_Q8NB49 [extracellular] + pmet_PESTE_HSABCt [cytosol] => ADP [cytosol] + H+ [cytosol] + Pi [cytosol] + 1-Stearoylglycerophosphoethanolamine [extracellular]. Transport of 1-Stearoylglycerophosphoethanolamine (No2), encoded by ATP11C.
- ATP [cytosol] + H2O [cytosol] + Sm (D18:0/24:1), Sphingomyelin [cytosol] => ADP [cytosol] + H+ [cytosol] + Pi [cytosol] + Sm (D18:0/24:1), Sphingomyelin [extracellular]. Transport of Sphingomyelin (D18:0/24:1), Active Transport (EC 3.6.3.44), encoded by ABCC1.
- Sm (D18:0/24:1), Sphingomyelin [extracellular] => Sm (D18:0/24:1), Sphingomyelin [cytosol]. Transport of Sphingomyelin (D18:0/24:1) Vescicular Transport (EC 3.6.3.1), no gene assigned.
- ATP [cytosol] + H2O [cytosol] + Sm (D18:1/14:0), Sphingomyelin [cytosol] => ADP [cytosol] + H+ [cytosol] + Pi [cytosol] + Sm (D18:1/14:0), Sphingomyelin [extracellular]. Transport of Sphingomyelin (D18:1/14:0), Active Transport (EC 3.6.3.44), encoded by ABCC1.
- Sm (D18:1/14:0), Sphingomyelin [extracellular] => Sm (D18:1/14:0), Sphingomyelin [cytosol]. Transport of Sphingomyelin (D18:1/14:0), Vescicular Transport (EC 3.6.3.1), no gene assigned.
- ATP [cytosol] + H2O [cytosol] + Sm (D18:1/15:0), Sphingomyelin [cytosol] => ADP [cytosol] + H+ [cytosol] + Pi [cytosol] + Sm (D18:1/15:0), Sphingomyelin [extracellular]. Transport of Sphingomyelin (D18:1/15:0), Active Transport (EC 3.6.3.44), encoded by ABCC1.
- Sm (D18:1/15:0), Sphingomyelin [extracellular] => Sm (D18:1/15:0), Sphingomyelin [cytosol]. Transport of Sphingomyelin (D18:1/15:0), Vescicular Transport (EC 3.6.3.1), no gene assigned.
- ATP [cytosol] + H2O [cytosol] + Sm (D18:1/16:0), Sphingomyelin [cytosol] => ADP [cytosol] + H+ [cytosol] + Pi [cytosol] + Sm (D18:1/16:0), Sphingomyelin [extracellular]. Transport of Sphingomyelin (D18:1/16:0), Active Transport (EC 3.6.3.44), encoded by ABCC1.
- Sm (D18:1/16:0), Sphingomyelin [extracellular] => Sm (D18:1/16:0), Sphingomyelin [cytosol]. Transport of Sphingomyelin (D18:1/16:0), Vescicular Transport (EC 3.6.3.1), no gene assigned.
- ATP [cytosol] + H2O [cytosol] + Sm (D18:1/16:1), Sphingomyelin [cytosol] => ADP [cytosol] + H+ [cytosol] + Pi [cytosol] + Sm (D18:1/16:1), Sphingomyelin [extracellular]. Transport of Sphingomyelin (D18:1/16:1), Active Transport (EC 3.6.3.44), encoded by ABCC1.
- Sm (D18:1/16:1), Sphingomyelin [extracellular] => Sm (D18:1/16:1), Sphingomyelin [cytosol]. Transport of Sphingomyelin (D18:1/16:1), Vescicular Transport (EC 3.6.3.1), no gene assigned.
- ATP [cytosol] + H2O [cytosol] + Sm (D18:1/17:0), Sphingomyelin [cytosol] => ADP [cytosol] + H+ [cytosol] + Pi [cytosol] + Sm (D18:1/17:0), Sphingomyelin [extracellular]. Transport of Sphingomyelin (D18:1/17:0), Active (EC 3.6.3.44), encoded by ABCC1.
- Sm (D18:1/17:0), Sphingomyelin [extracellular] => Sm (D18:1/17:0), Sphingomyelin [cytosol]. Transport of Sphingomyelin (D18:1/17:0), Vescicular (EC 3.6.3.1), no gene assigned.
- ATP [cytosol] + H2O [cytosol] + Sm (D18:1/18:0), Sphingomyelin [cytosol] => ADP [cytosol] + H+ [cytosol] + Pi [cytosol] + Sm (D18:1/18:0), Sphingomyelin [extracellular]. Transport of Sphingomyelin (D18:1/18:0), Active (EC 3.6.3.44), encoded by ABCC1.
- Sm (D18:1/18:0), Sphingomyelin [extracellular] => Sm (D18:1/18:0), Sphingomyelin [cytosol]. Transport of Sphingomyelin (D18:1/18:0), Vescicular, no gene assigned.
- ATP [cytosol] + H2O [cytosol] + Sm (D18:1/18:1), Sphingomyelin [cytosol] => ADP [cytosol] + H+ [cytosol] + Pi [cytosol] + Sm (D18:1/18:1), Sphingomyelin [extracellular]. Transport of Sphingomyelin (D18:1/18:1), Active (EC 3.6.3.44), encoded by ABCC1.
- Sm (D18:1/18:1), Sphingomyelin [extracellular] => Sm (D18:1/18:1), Sphingomyelin [cytosol]. Transport of Sphingomyelin (D18:1/18:1), Vescicular, no gene assigned.
- ATP [cytosol] + H2O [cytosol] + Sm (D18:1/20:0), Sphingomyelin [cytosol] => ADP [cytosol] + H+ [cytosol] + Pi [cytosol] + Sm (D18:1/20:0), Sphingomyelin [extracellular]. Transport of Sphingomyelin (D18:1/20:0), Active (EC 3.6.3.44), encoded by ABCC1.
- Sm (D18:1/20:0), Sphingomyelin [extracellular] => Sm (D18:1/20:0), Sphingomyelin [cytosol]. Transport of Sphingomyelin (D18:1/20:0), Vescicular, no gene assigned.
- ATP [cytosol] + H2O [cytosol] + Sm (D18:1/20:1), Sphingomyelin [cytosol] => ADP [cytosol] + H+ [cytosol] + Pi [cytosol] + Sm (D18:1/20:1), Sphingomyelin [extracellular]. Transport of Sphingomyelin (D18:1/20:1), Active (EC 3.6.3.44), encoded by ABCC1.
- Sm (D18:1/20:1), Sphingomyelin [extracellular] => Sm (D18:1/20:1), Sphingomyelin [cytosol]. Transport of Sphingomyelin (D18:1/20:1), Vescicular, no gene assigned.
- ATP [cytosol] + H2O [cytosol] + Sm (D18:1/21:0), Sphingomyelin [cytosol] => ADP [cytosol] + H+ [cytosol] + Pi [cytosol] + Sm (D18:1/21:0), Sphingomyelin [extracellular]. Transport of Sphingomyelin (D18:1/21:0), Active (EC 3.6.3.44), encoded by ABCC1.
- Sm (D18:1/21:0), Sphingomyelin [extracellular] => Sm (D18:1/21:0), Sphingomyelin [cytosol]. Transport of Sphingomyelin (D18:1/21:0), Vescicular, no gene assigned.
- ATP [cytosol] + H2O [cytosol] + Sm (D18:1/22:0), Sphingomyelin [cytosol] => ADP [cytosol] + H+ [cytosol] + Pi [cytosol] + Sm (D18:1/22:0), Sphingomyelin [extracellular]. Transport of Sphingomyelin (D18:1/22:0), Active Transport (EC 3.6.3.44), encoded by ABCC1.
- Sm (D18:1/22:0), Sphingomyelin [extracellular] => Sm (D18:1/22:0), Sphingomyelin [cytosol]. Transport of Sphingomyelin (D18:1/22:0), Vescicular Transport, no gene assigned.
- ATP [cytosol] + H2O [cytosol] + Sm (D18:1/22:1), Sphingomyelin [cytosol] => ADP [cytosol] + H+ [cytosol] + Pi [cytosol] + Sm (D18:1/22:1), Sphingomyelin [extracellular]. Transport of Sphingomyelin (D18:1/22:1), Active (EC 3.6.3.44), encoded by ABCC1.
- Sm (D18:1/22:1), Sphingomyelin [extracellular] => Sm (D18:1/22:1), Sphingomyelin [cytosol]. Transport of Sphingomyelin (D18:1/22:1), Vescicular, no gene assigned.
- ATP [cytosol] + H2O [cytosol] + Sm (D18:1/23:0), Sphingomyelin [cytosol] => ADP [cytosol] + H+ [cytosol] + Pi [cytosol] + Sm (D18:1/23:0), Sphingomyelin [extracellular]. Transport of Sphingomyelin (D18:1/23:0), Active (EC 3.6.3.44), encoded by ABCC1.
- Sm (D18:1/23:0), Sphingomyelin [extracellular] => Sm (D18:1/23:0), Sphingomyelin [cytosol]. Transport of Sphingomyelin (D18:1/23:0), Vescicular, no gene assigned.
- ATP [cytosol] + H2O [cytosol] + Sm (D18:0/24:0), Sphingomyelin [cytosol] => ADP [cytosol] + H+ [cytosol] + Pi [cytosol] + Sm (D18:0/24:0), Sphingomyelin [extracellular]. Transport of Sphingomyelin (D18:0/24:0), Active Transport (EC 3.6.3.44), encoded by ABCC1.
- Sm (D18:0/24:0), Sphingomyelin [extracellular] => Sm (D18:0/24:0), Sphingomyelin [cytosol]. Transport of Sphingomyelin (D18:0/24:0), Vescicular Transport, no gene assigned.
- ATP [cytosol] + H2O [cytosol] + Sm (D18:0/25:0), Sphingomyelin [cytosol] => ADP [cytosol] + H+ [cytosol] + Pi [cytosol] + Sm (D18:0/25:0), Sphingomyelin [extracellular]. Transport of Sphingomyelin (D18:0/25:0), Active Transport (EC 3.6.3.44), encoded by ABCC1.
- Sm (D18:0/25:0), Sphingomyelin [extracellular] => Sm (D18:0/25:0), Sphingomyelin [cytosol]. Transport of Sphingomyelin (D18:0/25:0), Vescicular Transport, no gene assigned.
- 2-hydroxyphenylacetate [cytosol] + H+ [cytosol] => H+ [extracellular] + 2-hydroxyphenylacetate [extracellular]. 2-Hydroxyphenylacetate Proton Symport, Cytosol (EC 3.6.3.44), encoded by SLC16A1.
- H+ [extracellular] + 2-hydroxyphenylacetate [extracellular] => 2-hydroxyphenylacetate [cytosol] + H+ [cytosol]. 2-Hydroxyphenylacetate Proton Symport, Cytosol (reversible) (EC 3.6.3.44), encoded by SLC16A1.
- H+ [cytosol] + tyramine [cytosol] => H+ [extracellular] + tyramine [extracellular]. Tyraminium Proton Symport, Cytosol (EC 3.6.3.44), encoded by SLC29A4.
- H+ [extracellular] + tyramine [extracellular] => H+ [cytosol] + tyramine [cytosol]. Tyraminium Proton Symport, Cytosol (reversible) (EC 3.6.3.44), encoded by SLC29A4.
- H+ [cytosol] + tryptamine [cytosol] => H+ [extracellular] + tryptamine [extracellular]. Tryptaminium Transport, Cytosol, encoded by SLC29A4.
- H+ [extracellular] + tryptamine [extracellular] => H+ [cytosol] + tryptamine [cytosol]. Tryptaminium Transport, Cytosol (reversible), encoded by SLC29A4.
- H+ [cytosol] + N-methylsalsolinol [cytosol] => H+ [extracellular] + N-methylsalsolinol [extracellular]. Transport by Pmat Transporter into Extracellular Space (EC 3.6.3.44), encoded by SLC29A4.
- H+ [extracellular] + N-methylsalsolinol [extracellular] => H+ [cytosol] + N-methylsalsolinol [cytosol]. Transport by Pmat Transporter into Extracellular Space (reversible) (EC 3.6.3.44), encoded by SLC29A4.
- quinonoid dihydrobiopterin [extracellular] => quinonoid dihydrobiopterin [cytosol]. Transport by Ent1/Ent2 into Extracellular Space, encoded by SLC29A1.
- quinonoid dihydrobiopterin [cytosol] => quinonoid dihydrobiopterin [extracellular]. Transport by Ent1/Ent2 into Extracellular Space (reversible), encoded by SLC29A1.
- 13-cis-retinoate [cytosol] => 13-cis-retinoate [extracellular]. Transport of 13-Cis-Retinoate, no gene assigned.
- 13-cis-retinoate [extracellular] => 13-cis-retinoate [cytosol]. Transport of 13-Cis-Retinoate (reversible), no gene assigned.
- cocaine [extracellular] => cocaine [cytosol]. Transport of Cocaine, no gene assigned.
- cocaine [cytosol] => cocaine [endoplasmic reticulum]. Transport of Cocaine, Endoplasmic Reticulum, no gene assigned.
- cocaine [endoplasmic reticulum] => cocaine [cytosol]. Transport of Cocaine, Endoplasmic Reticulum (reversible), no gene assigned.
- cocaine [cytosol] => cocaine [extracellular]. Transport of Cocaine (reversible), no gene assigned.
- GD1b [cytosol] => GD1b [lysosome]. Transport of Gd1B, no gene assigned.
- GD1b [lysosome] => GD1b [cytosol]. Transport of Gd1B  (reversible), no gene assigned.
- acyl-CoA pool [cytosol] => acyl-CoA pool [peroxisome]. acyl-CoA pool transport (Cytosol to Peroxisome), no gene assigned.
- acyl-CoA pool [peroxisome] => acyl-CoA pool [cytosol]. acyl-CoA pool transport (Cytosol to Peroxisome) (reversible), no gene assigned.
- CDP-diacylglycerol-CL pool [cytosol] => CDP-diacylglycerol-CL pool [mitochondria]. CDP-diacylglycerol-CL pool transport(Cytosol to Mitochondria), no gene assigned.
- CDP-diacylglycerol-CL pool [mitochondria] => CDP-diacylglycerol-CL pool [cytosol]. CDP-diacylglycerol-CL pool transport(Cytosol to Mitochondria) (reversible), no gene assigned.
- phosphatidate-LD-PI pool [cytosol] => phosphatidate-LD-PI pool [mitochondria]. phosphatidate-LD-PI pool transport(Cytosol to Mitochondria), no gene assigned.
- phosphatidate-LD-PI pool [mitochondria] => phosphatidate-LD-PI pool [cytosol]. phosphatidate-LD-PI pool transport(Cytosol to Mitochondria) (reversible), no gene assigned.
- (4Z,7Z,10Z,13Z,16Z)-docosapentaenoyl-CoA [cytosol] => (4Z,7Z,10Z,13Z,16Z)-docosapentaenoyl-CoA [peroxisome]. HMR_2412, no gene assigned.
- (4Z,7Z,10Z,13Z,16Z)-docosapentaenoyl-CoA [peroxisome] => (4Z,7Z,10Z,13Z,16Z)-docosapentaenoyl-CoA [cytosol]. (reversible), no gene assigned.
- nicotinamide [cytosol] => nicotinamide [extracellular]. HMR_4969, no gene assigned.
- nicotinamide [extracellular] => nicotinamide [cytosol]. (reversible), no gene assigned.
- 4-hydroxyphenylpyruvate [cytosol] + H+ [cytosol] => 4-hydroxyphenylpyruvate [mitochondria] + H+ [mitochondria]. HMR_6781, no gene assigned.
- 4-hydroxyphenylpyruvate [mitochondria] + H+ [mitochondria] => 4-hydroxyphenylpyruvate [cytosol] + H+ [cytosol]. (reversible), no gene assigned.
- activation-ppara => pmet_HMR_0025 in the nucleus. (arm), encoded by TRIB3 or HMGCS1 or SLC27A1 or GLIPR1 or RGL1 or TNFRSF21 or TIAM2 or NPAS2 or TXNRD1.
- pmet_HMR_0025 [nucleus] + 5.9647e-06 prot_Q96RU7 [extracellular] => activation-ppara [cytosol]. (No1), encoded by TRIB3.
- activation-ppara => pmet_HMR_0030 in the cytosol. (arm), encoded by FAS or SREBF1 or SCD or CBX1 or CPT1A or ACADM or APOA1 or SLC27A1 or FADS2 or FADS1 or ACSL1 or CPT2 or ACOX1 or ABCA1 or PEX11A or SLC27A4 or FASN or PNPLA2 or DGAT1 or ACACA.
- pmet_HMR_0030 [cytosol] + 6.6138e-11 prot_P25445 [extracellular] => activation-ppara [nucleus]. (No1), encoded by FAS.
- pmet_HMR_0030 [cytosol] + 6.6138e-11 prot_P36956 [extracellular] => activation-ppara [nucleus]. (No2), encoded by SREBF1.
- 0.00079365 prot_O00767 [extracellular] + pmet_HMR_0030 [cytosol] => activation-ppara [nucleus]. (No3), encoded by SCD.
- pmet_HMR_0030 [cytosol] + 6.6138e-11 prot_P83916 [extracellular] => activation-ppara [nucleus]. (No4), encoded by CBX1.
- 0.0057438 prot_P50416 [extracellular] + pmet_HMR_0030 [cytosol] => activation-ppara [nucleus]. (No5), encoded by CPT1A.
- 1.4468e-05 prot_P11310 [extracellular] + pmet_HMR_0030 [cytosol] => activation-ppara [nucleus]. (No6), encoded by ACADM.
- pmet_HMR_0030 [cytosol] + 6.6138e-11 prot_P02647 [extracellular] => activation-ppara [nucleus]. (No7), encoded by APOA1.
- 4.6296e-05 prot_Q6PCB7 [extracellular] + pmet_HMR_0030 [cytosol] => activation-ppara [nucleus]. (No8), encoded by SLC27A1.
- 0.0073409 prot_O95864 [extracellular] + pmet_HMR_0030 [cytosol] => activation-ppara [nucleus]. (No9), encoded by FADS2.
- 0.00079365 prot_O60427 [extracellular] + pmet_HMR_0030 [cytosol] => activation-ppara [nucleus]. (No10), encoded by FADS1.
- 0.00023148 prot_P33121 [extracellular] + pmet_HMR_0030 [cytosol] => activation-ppara [nucleus]. (No11), encoded by ACSL1.
- 0.0057438 prot_P23786 [extracellular] + pmet_HMR_0030 [cytosol] => activation-ppara [nucleus]. (No12), encoded by CPT2.
- 12.8601 prot_Q15067 [extracellular] + pmet_HMR_0030 [cytosol] => activation-ppara [nucleus]. (No13), encoded by ACOX1.
- pmet_HMR_0030 [cytosol] + 6.6138e-11 prot_O95477 [extracellular] => activation-ppara [nucleus]. (No14), encoded by ABCA1.
- pmet_HMR_0030 [cytosol] + 6.6138e-11 prot_O75192 [extracellular] => activation-ppara [nucleus]. (No15), encoded by PEX11A.
- 4.6296e-05 prot_Q6P1M0 [extracellular] + pmet_HMR_0030 [cytosol] => activation-ppara [nucleus]. (No16), encoded by SLC27A4.
- 6.6138e-11 prot_P49327 [extracellular] + pmet_HMR_0030 [cytosol] => activation-ppara [nucleus]. (No17), encoded by FASN.
- 3.1095e-08 prot_Q96AD5 [extracellular] + pmet_HMR_0030 [cytosol] => activation-ppara [nucleus]. (No18), encoded by PNPLA2.
- 0.031746 prot_O75907 [extracellular] + pmet_HMR_0030 [cytosol] => activation-ppara [nucleus]. (No19), encoded by DGAT1.
- 0.00018275 prot_Q01581 [extracellular] + pmet_HMR_0025 [nucleus] => activation-ppara [cytosol]. (No2), encoded by HMGCS1.
- 4.6296e-05 prot_Q6PCB7 [extracellular] + pmet_HMR_0025 [nucleus] => activation-ppara [cytosol]. (No3), encoded by SLC27A1.
- pmet_HMR_0025 [nucleus] + 5.9647e-06 prot_P48060 [extracellular] => activation-ppara [cytosol]. (No4), encoded by GLIPR1.
- pmet_HMR_0025 [nucleus] + 5.9647e-06 prot_Q9NZL6 [extracellular] => activation-ppara [cytosol]. (No5), encoded by RGL1.
- pmet_HMR_0025 [nucleus] + 5.9647e-06 prot_O75509 [extracellular] => activation-ppara [cytosol]. (No6), encoded by TNFRSF21.
- pmet_HMR_0025 [nucleus] + 5.9647e-06 prot_Q8IVF5 [extracellular] => activation-ppara [cytosol]. (No7), encoded by TIAM2.
- pmet_HMR_0025 [nucleus] + 5.9647e-06 prot_Q99743 [extracellular] => activation-ppara [cytosol]. (No8), encoded by NPAS2.
- 5.9647e-06 prot_Q16881 [extracellular] + pmet_HMR_0025 [nucleus] => activation-ppara [cytosol]. (No9), encoded by TXNRD1.
- 25(R)THCA-CoA [cytosol] + 0.00061492 prot_Q9UNU6 [extracellular] => 25(R)THCA-CoA [mitochondria]. (No1), encoded by CYP8B1.
- 25(R)THCA-CoA [mitochondria] + 0.00061492 prot_Q9UNU6 [extracellular] => 25(R)THCA-CoA [cytosol]. (reversible) (No1), encoded by CYP8B1.
- valeric acid => pmet_HMR_0164 in the extracellular. (arm), encoded by SLC27A1 or SLC27A3 or FABP5 or SLC27A4.
- 4.6296e-05 prot_Q6PCB7 [extracellular] + pmet_HMR_0164 [extracellular] => valeric acid [cytosol]. (No1), encoded by SLC27A1.
- valeric acid => pmet_HMR_0164_REV in the cytosol. (reversible) (arm), encoded by SLC27A1 or SLC27A3 or FABP5 or SLC27A4.
- 4.6296e-05 prot_Q6PCB7 [extracellular] + pmet_HMR_0164_REV [cytosol] => valeric acid [extracellular]. (reversible) (No1), encoded by SLC27A1.
- 4.6296e-05 prot_Q5K4L6 [extracellular] + pmet_HMR_0164_REV [cytosol] => valeric acid [extracellular]. (reversible) (No2), encoded by SLC27A3.
- 4.6296e-05 prot_Q01469 [extracellular] + pmet_HMR_0164_REV [cytosol] => valeric acid [extracellular]. (reversible) (No3), encoded by FABP5.
- 4.6296e-05 prot_Q6P1M0 [extracellular] + pmet_HMR_0164_REV [cytosol] => valeric acid [extracellular]. (reversible) (No4), encoded by SLC27A4.
- 4.6296e-05 prot_Q5K4L6 [extracellular] + pmet_HMR_0164 [extracellular] => valeric acid [cytosol]. (No2), encoded by SLC27A3.
- 4.6296e-05 prot_Q01469 [extracellular] + pmet_HMR_0164 [extracellular] => valeric acid [cytosol]. (No3), encoded by FABP5.
- 4.6296e-05 prot_Q6P1M0 [extracellular] + pmet_HMR_0164 [extracellular] => valeric acid [cytosol]. (No4), encoded by SLC27A4.
- hexanoic acid => pmet_HMR_0167 in the extracellular. (arm), encoded by SLC27A1 or SLC27A3 or FABP5 or SLC27A4.
- 4.6296e-05 prot_Q6PCB7 [extracellular] + pmet_HMR_0167 [extracellular] => hexanoic acid [cytosol]. (No1), encoded by SLC27A1.
- hexanoic acid => pmet_HMR_0167_REV in the cytosol. (reversible) (arm), encoded by SLC27A1 or SLC27A3 or FABP5 or SLC27A4.
- 4.6296e-05 prot_Q6PCB7 [extracellular] + pmet_HMR_0167_REV [cytosol] => hexanoic acid [extracellular]. (reversible) (No1), encoded by SLC27A1.
- 4.6296e-05 prot_Q5K4L6 [extracellular] + pmet_HMR_0167_REV [cytosol] => hexanoic acid [extracellular]. (reversible) (No2), encoded by SLC27A3.
- 4.6296e-05 prot_Q01469 [extracellular] + pmet_HMR_0167_REV [cytosol] => hexanoic acid [extracellular]. (reversible) (No3), encoded by FABP5.
- 4.6296e-05 prot_Q6P1M0 [extracellular] + pmet_HMR_0167_REV [cytosol] => hexanoic acid [extracellular]. (reversible) (No4), encoded by SLC27A4.
- 4.6296e-05 prot_Q5K4L6 [extracellular] + pmet_HMR_0167 [extracellular] => hexanoic acid [cytosol]. (No2), encoded by SLC27A3.
- 4.6296e-05 prot_Q01469 [extracellular] + pmet_HMR_0167 [extracellular] => hexanoic acid [cytosol]. (No3), encoded by FABP5.
- 4.6296e-05 prot_Q6P1M0 [extracellular] + pmet_HMR_0167 [extracellular] => hexanoic acid [cytosol]. (No4), encoded by SLC27A4.
- heptylic acid => pmet_HMR_0170 in the extracellular. (arm), encoded by SLC27A1 or SLC27A3 or FABP5 or SLC27A4.
- 4.6296e-05 prot_Q6PCB7 [extracellular] + pmet_HMR_0170 [extracellular] => heptylic acid [cytosol]. (No1), encoded by SLC27A1.
- heptylic acid => pmet_HMR_0170_REV in the cytosol. (reversible) (arm), encoded by SLC27A1 or SLC27A3 or FABP5 or SLC27A4.
- 4.6296e-05 prot_Q6PCB7 [extracellular] + pmet_HMR_0170_REV [cytosol] => heptylic acid [extracellular]. (reversible) (No1), encoded by SLC27A1.
- 4.6296e-05 prot_Q5K4L6 [extracellular] + pmet_HMR_0170_REV [cytosol] => heptylic acid [extracellular]. (reversible) (No2), encoded by SLC27A3.
- 4.6296e-05 prot_Q01469 [extracellular] + pmet_HMR_0170_REV [cytosol] => heptylic acid [extracellular]. (reversible) (No3), encoded by FABP5.
- 4.6296e-05 prot_Q6P1M0 [extracellular] + pmet_HMR_0170_REV [cytosol] => heptylic acid [extracellular]. (reversible) (No4), encoded by SLC27A4.
- 4.6296e-05 prot_Q5K4L6 [extracellular] + pmet_HMR_0170 [extracellular] => heptylic acid [cytosol]. (No2), encoded by SLC27A3.
- 4.6296e-05 prot_Q01469 [extracellular] + pmet_HMR_0170 [extracellular] => heptylic acid [cytosol]. (No3), encoded by FABP5.
- 4.6296e-05 prot_Q6P1M0 [extracellular] + pmet_HMR_0170 [extracellular] => heptylic acid [cytosol]. (No4), encoded by SLC27A4.
- octanoic acid => pmet_HMR_0173 in the extracellular. (arm), encoded by SLC27A1 or SLC27A3 or FABP5 or SLC27A4.
- 4.6296e-05 prot_Q6PCB7 [extracellular] + pmet_HMR_0173 [extracellular] => octanoic acid [cytosol]. (No1), encoded by SLC27A1.
- octanoic acid => pmet_HMR_0173_REV in the cytosol. (reversible) (arm), encoded by SLC27A1 or SLC27A3 or FABP5 or SLC27A4.
- 4.6296e-05 prot_Q6PCB7 [extracellular] + pmet_HMR_0173_REV [cytosol] => octanoic acid [extracellular]. (reversible) (No1), encoded by SLC27A1.
- 4.6296e-05 prot_Q5K4L6 [extracellular] + pmet_HMR_0173_REV [cytosol] => octanoic acid [extracellular]. (reversible) (No2), encoded by SLC27A3.
- 4.6296e-05 prot_Q01469 [extracellular] + pmet_HMR_0173_REV [cytosol] => octanoic acid [extracellular]. (reversible) (No3), encoded by FABP5.
- 4.6296e-05 prot_Q6P1M0 [extracellular] + pmet_HMR_0173_REV [cytosol] => octanoic acid [extracellular]. (reversible) (No4), encoded by SLC27A4.
- 4.6296e-05 prot_Q5K4L6 [extracellular] + pmet_HMR_0173 [extracellular] => octanoic acid [cytosol]. (No2), encoded by SLC27A3.
- 4.6296e-05 prot_Q01469 [extracellular] + pmet_HMR_0173 [extracellular] => octanoic acid [cytosol]. (No3), encoded by FABP5.
- 4.6296e-05 prot_Q6P1M0 [extracellular] + pmet_HMR_0173 [extracellular] => octanoic acid [cytosol]. (No4), encoded by SLC27A4.
- nonanoic acid => pmet_HMR_0176 in the extracellular. (arm), encoded by SLC27A1 or SLC27A3 or FABP5 or SLC27A4.
- 4.6296e-05 prot_Q6PCB7 [extracellular] + pmet_HMR_0176 [extracellular] => nonanoic acid [cytosol]. (No1), encoded by SLC27A1.
- nonanoic acid => pmet_HMR_0176_REV in the cytosol. (reversible) (arm), encoded by SLC27A1 or SLC27A3 or FABP5 or SLC27A4.
- 4.6296e-05 prot_Q6PCB7 [extracellular] + pmet_HMR_0176_REV [cytosol] => nonanoic acid [extracellular]. (reversible) (No1), encoded by SLC27A1.
- 4.6296e-05 prot_Q5K4L6 [extracellular] + pmet_HMR_0176_REV [cytosol] => nonanoic acid [extracellular]. (reversible) (No2), encoded by SLC27A3.
- 4.6296e-05 prot_Q01469 [extracellular] + pmet_HMR_0176_REV [cytosol] => nonanoic acid [extracellular]. (reversible) (No3), encoded by FABP5.
- 4.6296e-05 prot_Q6P1M0 [extracellular] + pmet_HMR_0176_REV [cytosol] => nonanoic acid [extracellular]. (reversible) (No4), encoded by SLC27A4.
- 4.6296e-05 prot_Q5K4L6 [extracellular] + pmet_HMR_0176 [extracellular] => nonanoic acid [cytosol]. (No2), encoded by SLC27A3.
- 4.6296e-05 prot_Q01469 [extracellular] + pmet_HMR_0176 [extracellular] => nonanoic acid [cytosol]. (No3), encoded by FABP5.
- 4.6296e-05 prot_Q6P1M0 [extracellular] + pmet_HMR_0176 [extracellular] => nonanoic acid [cytosol]. (No4), encoded by SLC27A4.
- undecylic acid => pmet_HMR_0183 in the extracellular. (arm), encoded by SLC27A1 or SLC27A3 or FABP5 or SLC27A4.
- 4.6296e-05 prot_Q6PCB7 [extracellular] + pmet_HMR_0183 [extracellular] => undecylic acid [cytosol]. (No1), encoded by SLC27A1.
- undecylic acid => pmet_HMR_0183_REV in the cytosol. (reversible) (arm), encoded by SLC27A1 or SLC27A3 or FABP5 or SLC27A4.
- 4.6296e-05 prot_Q6PCB7 [extracellular] + pmet_HMR_0183_REV [cytosol] => undecylic acid [extracellular]. (reversible) (No1), encoded by SLC27A1.
- 4.6296e-05 prot_Q5K4L6 [extracellular] + pmet_HMR_0183_REV [cytosol] => undecylic acid [extracellular]. (reversible) (No2), encoded by SLC27A3.
- 4.6296e-05 prot_Q01469 [extracellular] + pmet_HMR_0183_REV [cytosol] => undecylic acid [extracellular]. (reversible) (No3), encoded by FABP5.
- 4.6296e-05 prot_Q6P1M0 [extracellular] + pmet_HMR_0183_REV [cytosol] => undecylic acid [extracellular]. (reversible) (No4), encoded by SLC27A4.
- 4.6296e-05 prot_Q5K4L6 [extracellular] + pmet_HMR_0183 [extracellular] => undecylic acid [cytosol]. (No2), encoded by SLC27A3.
- 4.6296e-05 prot_Q01469 [extracellular] + pmet_HMR_0183 [extracellular] => undecylic acid [cytosol]. (No3), encoded by FABP5.
- 4.6296e-05 prot_Q6P1M0 [extracellular] + pmet_HMR_0183 [extracellular] => undecylic acid [cytosol]. (No4), encoded by SLC27A4.
- DNA [cytosol] + 1.2513e-05 prot_P52948 [extracellular] + 1.2513e-05 prot_P57740 [extracellular] + 1.2513e-05 prot_Q12769 [extracellular] + 1.2513e-05 prot_Q8NFH3 [extracellular] + 1.2513e-05 prot_Q8NFH4 [extracellular] + 1.2513e-05 prot_Q8WUM0 [extracellular] + 1.2513e-05 prot_Q9BW27 [extracellular] + 1.2513e-05 prot_Q9UKX7 [extracellular] + 1.2513e-05 prot_Q5SRE5 [extracellular] + 1.2513e-05 prot_Q8N1F7 [extracellular] + 1.2513e-05 prot_Q99567 [extracellular] + 1.2513e-05 prot_O75694 [extracellular] + 1.2513e-05 prot_P49790 [extracellular] + 1.2513e-05 prot_P35658 [extracellular] + 1.2513e-05 prot_Q8TEM1 [extracellular] + 1.2513e-05 prot_O15504 [extracellular] + 1.2513e-05 prot_Q7Z3B4 [extracellular] + 1.2513e-05 prot_Q9BVL2 [extracellular] + 1.2513e-05 prot_P49792 [extracellular] + 1.2513e-05 prot_Q92621 [extracellular] + 1.2513e-05 prot_Q8NFH5 [extracellular] + 1.2513e-05 prot_P37198 [extracellular] + 1.2513e-05 prot_P12270 [extracellular] + 1.2513e-05 prot_P55735 [extracellular] + 1.2513e-05 prot_P78406 [extracellular] + 1.2513e-05 prot_Q53GS7 [extracellular] + 1.2513e-05 prot_Q8WYP5 [extracellular] + 1.2513e-05 prot_Q96EE3 [extracellular] + 1.2513e-05 prot_Q96HA1 [extracellular] + 1.2513e-05 prot_Q9BTX1 [extracellular] + 1.2513e-05 prot_Q9NRG9 [extracellular] + 1.2513e-05 prot_Q9UMR2 [extracellular] => DNA [nucleus]. (No1), encoded by NUP160 and TPR and NDC1 and NUP133 and NUP37 and SEH1L and NUP50 and AAAS and NUP188 and RAE1 and NUP93 and NUP88 and NUP98 and NUP107 and NUP155 and GLE1 and NUP43 and NUP153 and NUP85 and NUP214 and NUP210 and NUP42 and NUP54 and NUP58 and RANBP2 and AHCTF1 and NUP205 and SEC13 and DDX19B and NUP35 and POM121 and NUP62.
- DNA [nucleus] + 1.2513e-05 prot_P52948 [extracellular] + 1.2513e-05 prot_P57740 [extracellular] + 1.2513e-05 prot_Q12769 [extracellular] + 1.2513e-05 prot_Q8NFH3 [extracellular] + 1.2513e-05 prot_Q8NFH4 [extracellular] + 1.2513e-05 prot_Q8WUM0 [extracellular] + 1.2513e-05 prot_Q9BW27 [extracellular] + 1.2513e-05 prot_Q9UKX7 [extracellular] + 1.2513e-05 prot_Q5SRE5 [extracellular] + 1.2513e-05 prot_Q8N1F7 [extracellular] + 1.2513e-05 prot_Q99567 [extracellular] + 1.2513e-05 prot_O75694 [extracellular] + 1.2513e-05 prot_P49790 [extracellular] + 1.2513e-05 prot_P35658 [extracellular] + 1.2513e-05 prot_Q8TEM1 [extracellular] + 1.2513e-05 prot_O15504 [extracellular] + 1.2513e-05 prot_Q7Z3B4 [extracellular] + 1.2513e-05 prot_Q9BVL2 [extracellular] + 1.2513e-05 prot_P49792 [extracellular] + 1.2513e-05 prot_Q92621 [extracellular] + 1.2513e-05 prot_Q8NFH5 [extracellular] + 1.2513e-05 prot_P37198 [extracellular] + 1.2513e-05 prot_P12270 [extracellular] + 1.2513e-05 prot_P55735 [extracellular] + 1.2513e-05 prot_P78406 [extracellular] + 1.2513e-05 prot_Q53GS7 [extracellular] + 1.2513e-05 prot_Q8WYP5 [extracellular] + 1.2513e-05 prot_Q96EE3 [extracellular] + 1.2513e-05 prot_Q96HA1 [extracellular] + 1.2513e-05 prot_Q9BTX1 [extracellular] + 1.2513e-05 prot_Q9NRG9 [extracellular] + 1.2513e-05 prot_Q9UMR2 [extracellular] => DNA [cytosol]. (reversible) (No1), encoded by NUP160 and TPR and NDC1 and NUP133 and NUP37 and SEH1L and NUP50 and AAAS and NUP188 and RAE1 and NUP93 and NUP88 and NUP98 and NUP107 and NUP155 and GLE1 and NUP43 and NUP153 and NUP85 and NUP214 and NUP210 and NUP42 and NUP54 and NUP58 and RANBP2 and AHCTF1 and NUP205 and SEC13 and DDX19B and NUP35 and POM121 and NUP62.
- ceramide pool => pmet_HMR_0730 in the cytosol. (arm), encoded by VAPA or CERT1 or VAPB or CSNK1G2 or PRKD1.
- pmet_HMR_0730 [cytosol] + 0.0003268 prot_Q9P0L0 [extracellular] => ceramide pool [endoplasmic reticulum]. (No1), encoded by VAPA.
- ceramide pool => pmet_HMR_0730_REV in the endoplasmic reticulum. (reversible) (arm), encoded by VAPA or CERT1 or VAPB or CSNK1G2 or PRKD1.
- 0.0003268 prot_Q9P0L0 [extracellular] + pmet_HMR_0730_REV [endoplasmic reticulum] => ceramide pool [cytosol]. (reversible) (No1), encoded by VAPA.
- 0.0003268 prot_Q9Y5P4 [extracellular] + pmet_HMR_0730_REV [endoplasmic reticulum] => ceramide pool [cytosol]. (reversible) (No2), encoded by CERT1.
- 0.0003268 prot_O95292 [extracellular] + pmet_HMR_0730_REV [endoplasmic reticulum] => ceramide pool [cytosol]. (reversible) (No3), encoded by VAPB.
- 0.0003268 prot_P78368 [extracellular] + pmet_HMR_0730_REV [endoplasmic reticulum] => ceramide pool [cytosol]. (reversible) (No4), encoded by CSNK1G2.
- 2.8058e-05 prot_Q15139 [extracellular] + pmet_HMR_0730_REV [endoplasmic reticulum] => ceramide pool [cytosol]. (reversible) (No5), encoded by PRKD1.
- 0.0003268 prot_Q9Y5P4 [extracellular] + pmet_HMR_0730 [cytosol] => ceramide pool [endoplasmic reticulum]. (No2), encoded by CERT1.
- pmet_HMR_0730 [cytosol] + 0.0003268 prot_O95292 [extracellular] => ceramide pool [endoplasmic reticulum]. (No3), encoded by VAPB.
- 0.0003268 prot_P78368 [extracellular] + pmet_HMR_0730 [cytosol] => ceramide pool [endoplasmic reticulum]. (No4), encoded by CSNK1G2.
- 2.8058e-05 prot_Q15139 [extracellular] + pmet_HMR_0730 [cytosol] => ceramide pool [endoplasmic reticulum]. (No5), encoded by PRKD1.